Valine, leucine and isoleucine degradation in Ruminococcus sp. CAG:177
Subsystem of 1262952.0 (lanl/friendlyNets), a genome-scale metabolic model of Ruminococcus sp. CAG:177. It holds 3 reactions and 1 gene.
The model file names no subsystems; reactions are grouped by the subsystem or pathway that their identifiers have in BiGG, VMH, KEGG or MetaCyc, so a group may be only a fragment of its pathway.

1. L-Isoleucine:2-oxoglutarate aminotransferase (rxn01575_c0), EC 2.6.1.42
   L-Isoleucine + 2-Oxoglutarate <-> 3MOP + L-Glutamate  (cytosol)
   Genes: CDB41342.1

2. L-Valine:2-oxoglutarate aminotransferase (rxn00903_c0), EC 2.6.1.42, 2.6.1.6
   L-Valine + 2-Oxoglutarate <-> L-Glutamate + 3-Methyl-2-oxobutanoate  (cytosol)
   Genes: CDB41342.1

3. L-Leucine:2-oxoglutarate aminotransferase (rxn00806_c0), EC 2.6.1.42, 2.6.1.6, 2.6.1.67
   2-Oxoglutarate + L-Leucine <-> 4MOP + L-Glutamate  (cytosol)
   Genes: CDB41342.1